One subsystem of EMBL GEMs Veillonella seminalis ACS 216 V Col6b, a genome-scale metabolic model of Veillonella seminalis ACS 216 V Col6b: 3 reactions and 2 genes.
The model file names no subsystems; reactions are grouped by the subsystem or pathway that their identifiers have in BiGG, VMH, KEGG or MetaCyc, so a group may be only a fragment of its pathway.

1. Nicotinate-mononucleotide adenylyltransferase, EC 6.3.5.1
   ATP + Deamino-NAD+ + L-Glutamine + H2O → AMP + L-Glutamate + H+ + NAD+ + Diphosphate  (cytosol)
   Genes: WP_006556629.1

2. Nicotinamide ribonucleotide phosphohydrolase, EC 3.1.3.5
   H2O + NMN → Phosphate + N Ribosylnicotinamide C11H15N2O5  (cytosol)
   Genes: WP_006556551.1

3. Purine nucleoside phosphorylase, EC 2.4.2.1
   Phosphate + N Ribosylnicotinamide C11H15N2O5 ⇌ H+ + Nicotinamide + Alpha-D-Ribose 1-phosphate  (cytosol)

Genes: WP_006556629.1, WP_006556551.1

Subsystem: NAD Metabolism